Porphyrin metabolism - Streptococcus ilei I-G2
KEGG pathway sig00860
Organism: Streptococcus ilei I-G2 (Prokaryotes > Bacteria > Bacilli > Streptococcus)
The steps and any description are KEGG's general ones. This genome's genes are matched to them by orthology.
Class: Metabolism > Metabolism of cofactors and vitamins

## Reactions
Uroporphyrinogen III => Coproporphyrinogen III. Uroporphyrinogen III <=> Coproporphyrinogen III + 4 CO2 (R03197, EC 4.1.1.37). Catalysed by uroporphyrinogen decarboxylase: N596_08835.
Protoporphyrin => Heme. Protoporphyrin + Fe2+ <=> Heme + 2 H+ (R00310, EC 4.98.1.1). Catalysed by protoporphyrin/coproporphyrin ferrochelatase: N596_01595.
Coproporphyrin III => Fe-coproporphyrin III. Fe-coproporphyrin III + 2 H+ <=> Coproporphyrin III + Fe2+ (R11329, EC 4.99.1.9). Catalysed by protoporphyrin/coproporphyrin ferrochelatase: N596_01595.
Uroporphyrinogen I => Coproporphyrinogen I. Uroporphyrinogen I <=> Coproporphyrinogen I + 4 CO2 (R04972, EC 4.1.1.37). Catalysed by uroporphyrinogen decarboxylase: N596_08835.
